SRR9206189.asm1 (Gibbons-Lab/2021_microbiome_course_data): Sulfur metabolism
Organism: an organism or community that the file does not name
5 reactions and 3 genes.
The model file names no subsystems; reactions are grouped by the subsystem or pathway that their identifiers have in BiGG, VMH, KEGG or MetaCyc, so a group may be only a fragment of its pathway.

1. Adenosine 5'-phosphosulfate reductase; (APSR), EC 1.8.4.10
   Adenosine 5'-phosphosulfate + Reduced thioredoxin -> AMP + 2 H+ + Sulfite + Oxidized thioredoxin  (cytosol)
   Genes: k141_119_45 or k141_20_129

2. FMNH2 dependent monooxygenase (FDMOtau)
   Reduced FMN + O2 + Taurine -> Aminoacetaldehyde + FMN C17H19N4O9P + H2O + H+ + Sulfite  (cytosol)

3. Aminoacetaldehyde oxidation (ALDD31)
   Aminoacetaldehyde + H2O + Nicotinamide adenine dinucleotide <-> Glycine + 2 H+ + Nicotinamide adenine dinucleotide - reduced  (cytosol)

4. Metanesulfonate reductase  NADPH2 (MSULR), EC 1.8.2.2
   Methanethiol + 3 H2O + 3 Nicotinamide adenine dinucleotide phosphate <-> 4 H+ + Methanesulfonate + 3 Nicotinamide adenine dinucleotide phosphate - reduced  (cytosol)

5. Sulfite reductase (menaquinol) periplasmic (SULR2pp)
   2 H+ [periplasm] + 3 Menaquinol 8 [cytosol] + Sulfite [periplasm] -> 3 H2O [periplasm] + Hydrogen sulfide [periplasm] + 3 Menaquinone 8 [cytosol]
   Genes: k141_42_93